AGORA 1.03 Lactobacillus paracasei subsp. paracasei 8700:2: Pentose and glucuronate interconversions
Organism: Lactobacillus paracasei subsp. paracasei 8700:2
5 reactions and 9 genes.

1. arabinose-5-phosphate isomerase (A5PISO), EC 5.3.1.13
   D-ribulose 5-phosphate(2-) ⇌ D-Arabinose 5-phosphate  (cytosol)
   Genes: 537973.8.peg.1540

2. L-arabinitol:NADP oxidoreductase (ABTOXy)
   L-arabinitol + NADP+ ⇌ L-arabinose + H+ + NADPH  (cytosol)
   Genes: 537973.8.peg.1374 or 537973.8.peg.2494 or 537973.8.peg.2691

3. 2-dehydro-3-deoxygluconokinase (DDGLK), EC 2.7.1.178, 2.7.1.45
   2-Dehydro-3-deoxy-D-gluconate + ATP → 2-Dehydro-3-deoxy-D-gluconate 6-phosphate + ADP + H+  (cytosol)
   Genes: 537973.8.peg.1503 or 537973.8.peg.1504 or 537973.8.peg.1545

4. L-ribulose-5-phosphate 3-epimerase (RB5PE)
   L-Ribulose 5-phosphate ⇌ L-Xylulose 5-phosphate  (cytosol)
   Genes: 537973.8.peg.654

5. L-ribulose-phosphate 4-epimerase (RBP4E), EC 5.1.3.4
   L-Ribulose 5-phosphate ⇌ D-xylulose 5-phosphate(2-)  (cytosol)
   Genes: 537973.8.peg.1563

Genes: 537973.8.peg.1540, 537973.8.peg.1374, 537973.8.peg.2494, 537973.8.peg.2691, 537973.8.peg.1503, 537973.8.peg.1504, 537973.8.peg.1545, 537973.8.peg.654, 537973.8.peg.1563